Pathway: Base excision repair - Campylobacter jejuni RM1221
KEGG pathway cjr03410
Organism: Campylobacter jejuni RM1221 (Prokaryotes > Bacteria > Campylobacterota > Campylobacter)
Projected from a reference pathway through KEGG orthologs, so not all of it need apply to this organism.
Class: Genetic Information Processing > Replication and repair

[Genes]
* nth (CJE0698): endonuclease III [K10773; EC 3.2.2.-, 4.2.99.18]
* ung (CJE0081): uracil-DNA glycosylase [K03648; EC 3.2.2.27]
* mutY (CJE1792): A/G-specific adenine glycosylase [K03575; EC 3.2.2.31]
* CJE1043: conserved hypothetical protein [K21929; EC 3.2.2.27]
* xth (CJE0305): exodeoxyribonuclease III [K01142; EC 3.1.11.2]
* recJ (CJE0028): single-stranded-DNA-specific exonuclease RecJ [K07462; EC 3.1.-.-]
* ligA (CJE0689): DNA ligase, NAD-dependent [K01972; EC 6.5.1.2]
